2702.333 (emmamglass/bacterialvaginosis_interactions): Pentose phosphate pathway
Organism: Gardnerella vaginalis
13 reactions and 17 genes.
The model file names no subsystems; reactions are grouped by the subsystem or pathway that their identifiers have in BiGG, VMH, KEGG or MetaCyc, so a group may be only a fragment of its pathway.
Identifiers like gva:HMPREF0424_1334 are KEGG genes, often of other species, which seem to stand in for this genome's matching genes.

1. Ribokinase (rxn33469_c), EC 2.7.1.15
   D-Ribose + ATP <=> ribose-5-phosphate + ADP + H+  (cytosol)
   Genes: gva:HMPREF0424_1334 or phau:PH4a_17015 or mbj:KQ51_01759 or psea:WY02_22125

2. 5-phosphoribose isomerase (rxn38284_c), EC 5.3.1.6
   ribose-5-phosphate <=> D-Ribulose5-phosphate  (cytosol)
   Genes: gva:HMPREF0424_0296

3. Phosphogluconate Dehydrogenase (Decarboxylating) (rxn38009_c), EC 1.1.1.351, 1.1.1.44
   6-Phospho-D-gluconate + NADP <=> CO2 + D-Ribulose5-phosphate + NADPH  (cytosol)
   Genes: snu:SPNA45_01674 or gva:HMPREF0424_0180

4. Erythrose-4-Phosphate Epimerase (rxn28146_c), EC 5.1.3.1
   D-Ribulose5-phosphate <=> D-Xylulose5-phosphate  (cytosol)
   Genes: gva:HMPREF0424_0803

5. Transketolase (rxn34273_c), EC 2.2.1.1
   D-Xylulose5-phosphate + alpha-D-Ribose 5-phosphate <=> Sedoheptulose7-phosphate + Glyceraldehyde3-phosphate  (cytosol)
   Genes: gva:HMPREF0424_0902

6. D-Fructose 6-phosphate:D-glyceraldehyde-3-phosphate glycolaldehyde transferase (rxn27536_c), EC 2.2.1.1
   D-Xylulose5-phosphate + D-Erythrose4-phosphate <=> 6-O-phosphonato-beta-D-fructofuranose + Glyceraldehyde3-phosphate  (cytosol)
   Genes: gva:HMPREF0424_0902

7. Transaldolase (rxn33318_c), EC 2.2.1.2
   Glyceraldehyde3-phosphate + Sedoheptulose7-phosphate <=> D-fructose-6-phosphate + D-Erythrose4-phosphate  (cytosol)
   Genes: gva:HMPREF0424_0903

8. D-Xylulose 5-Phosphate D-Glyceraldehyde-3-Phosphate-Lyase (Adding Phosphate; Acetyl-Phosphate-Forming) (rxn01187_c), EC 4.1.2.22, 4.1.2.9
   Phosphate + D-Xylulose5-phosphate => H2O + Glyceraldehyde3-phosphate + Acetylphosphate  (cytosol)
   Genes: gva:HMPREF0424_0625

9. 5-phosphoribose pyrophosphorylase (rxn38273_c), EC 2.7.6.1
   ATP + ribose-5-phosphate <=> AMP + H+ + PRPP  (cytosol)
   Genes: gva:HMPREF0424_1015 or gva:HMPREF0424_1175

10. Deoxyribokinase (rxn01987_c), EC 2.7.1.15
   deoxyribose-5-phosphate + ADP + H+ <=> Thyminose + ATP  (cytosol)
   Genes: gva:HMPREF0424_1334 or phau:PH4a_17015 or mbj:KQ51_01759 or psea:WY02_22125

11. Phosphoglucomutase (rxn34262_c), EC 5.4.2.2, 5.4.2.7
   Ribose 1-phosphate <=> alpha-D-Ribose 5-phosphate  (cytosol)
   Genes: stur:STURON_00823 or gva:HMPREF0424_0298

12. 6-phosphoglucose dehydrogenase (rxn38115_c), EC 1.1.1.49
   NADP + beta-D-Glucose 6-phosphate <=> NADPH + H+ + 6-phospho-D-glucono-1-5-lactone  (cytosol)
   Genes: gva:HMPREF0424_0185

13. 6-Phosphogluconolactonase (rxn19018_c), EC 3.1.1.31
   6-phospho-D-glucono-1-5-lactone + H2O <=> H+ + 6-Phospho-D-gluconate  (cytosol)
   Genes: gva:HMPREF0424_0183